Transport, Outer Membrane Porin in an organism or community that the file does not name
Subsystem of bin85.mdl (vicru93/Community-scale-metabolic-modelling-in-AD), a genome-scale metabolic model of an organism or community that the file does not name. It holds 6 reactions and 2 genes.
The model file names no subsystems; reactions are grouped by the subsystem or pathway that their identifiers have in BiGG, VMH, KEGG or MetaCyc, so a group may be only a fragment of its pathway.

reaction | equation | compartment | EC | gene rule | PMID
rxn08241_c0: cobalt (Co+2) transport via diffusion (extracellular to periplasm) | Co2+ [cytosol] <-> Co2+ [extracellular space] | several | - | bin85.fa_assembly.RAST.CDS.286 and bin85.fa_assembly.RAST.CDS.286_mRNA | -
rxn08032_c0: acetaldehyde transport via diffusion (extracellular to periplasm) | Acetaldehyde [cytosol] <-> Acetaldehyde [extracellular space] | several | - | - | -
rxn08691_c0: hydrogen transport via diffusion (extracellular to periplasm) | H2 [cytosol] <-> H2 [extracellular space] | several | - | - | -
rxn07919_c0: (R)-Propane-1,2-diol transport via diffusion (extracellular to periplasm) | (R)-1,2-Propanediol [cytosol] <-> (R)-1,2-Propanediol [extracellular space] | several | - | - | -
rxn09260_c0: sulfite transport via diffusion (extracellular to periplasm) | Sulfite [cytosol] <-> Sulfite [extracellular space] | several | - | - | -
rxn09330_c0: thiosulfate transport via diffusion (extracellular to periplasm) | H2S2O3 [cytosol] <-> H2S2O3 [extracellular space] | several | - | - | -